# Fructose and mannose metabolism - Campylobacter jejuni subsp. jejuni YH001
KEGG pathway cjy00051
Organism: Campylobacter jejuni subsp. jejuni YH001 (Prokaryotes > Bacteria > Campylobacterota > Campylobacter)
The steps and any description are KEGG's general ones. This genome's genes are matched to them by orthology.
Class: Metabolism > Carbohydrate metabolism

Reactions:
GDP-4-dehydro-6-deoxy-D-mannose => GDP-L-fucose. GDP-L-fucose + NADP+ <=> GDP-4-dehydro-6-deoxy-D-mannose + NADPH + H+ (R05692, EC 1.1.1.271). Catalysed by GDP-L-fucose synthase: QZ67_01568.
D-Fructose 1,6-bisphosphate => D-Fructose 6-phosphate. D-Fructose 1,6-bisphosphate + H2O <=> D-Fructose 6-phosphate + Orthophosphate (R00762, EC 3.1.3.11). Catalysed by fructose-1,6-bisphosphatase I: fbp (QZ67_00908).
D-Fructose 1,6-bisphosphate <=> D-Glyceraldehyde 3-phosphate. D-Fructose 1,6-bisphosphate <=> Glycerone phosphate + D-Glyceraldehyde 3-phosphate (R01068, EC 4.1.2.13). Catalysed by fructose-bisphosphate aldolase, class II: fbaA (QZ67_00612).
D-Glyceraldehyde 3-phosphate <=> Glycerone phosphate (R01015, EC 5.3.1.1). Catalysed by triosephosphate isomerase (TIM): tpiA (QZ67_01536).
D-Fructose 1-phosphate <=> Glycerone phosphate + D-Glyceraldehyde (R02568, EC 4.1.2.13). Catalysed by fructose-bisphosphate aldolase, class II: fbaA.
D-Allose 6-phosphate <=> D-Allulose 6-phosphate (R09030, EC 5.3.1.6). Catalysed by ribose 5-phosphate isomerase B: rpiB (QZ67_00991).
2-Dehydro-3-deoxy-L-fuconate => (S)-Lactaldehyde. 2-Dehydro-3-deoxy-L-fuconate <=> Pyruvate + (S)-Lactaldehyde (R13181, EC 4.1.2.64). Catalysed by 2-dehydro-3-deoxy-L-fuconate aldolase: QZ67_00492.
beta-L-Fucopyranose => L-Fucono-1,5-lactone. beta-L-Fucopyranose + NADP+ <=> L-Fucono-1,5-lactone + NADPH + H+ (R13105, EC 1.1.1.435). Catalysed by L-fucose dehydrogenase: fabG_2 (QZ67_00496).
